EMBL GEMs Jonquetella anthropi DSM 22815, a genome-scale metabolic model of Jonquetella anthropi DSM 22815: subsystems with one or two reactions
The model file names no subsystems; reactions are grouped by the subsystem or pathway that their identifiers have in BiGG, VMH, KEGG or MetaCyc, so a group may be only a fragment of its pathway.

1. 3 Hydroxyacyl ACPCoA Transacylase
   (R)-3-Hydroxyhexanoyl-[acyl-carrier protein] + Coenzyme A <-> Acyl carrier protein + (R)-Hydroxyhexanoyl-CoA  (cytosol)
2. 3R  3 Hydroxyacyl CoANADP oxidoreductase, EC 1.1.1.36
   3-Oxohexanoyl-CoA + H+ + Nicotinamide adenine dinucleotide phosphate - reduced <-> Nicotinamide adenine dinucleotide phosphate + (R)-Hydroxyhexanoyl-CoA  (cytosol)
Subsystem: PHAs Metabolism

1. 4 carboxy 2 hydroxymuconate 6 semialdehyde dehydrogenase, EC 1.2.1.60
   H2O + Nicotinamide adenine dinucleotide + 2-Hydroxy-5-carboxymethylmuconate-Semialdehyde -> 2 H+ + Nicotinamide adenine dinucleotide - reduced + 5-Carboxymethyl-2-hydroxymuconate  (cytosol)
2. 2-hydroxyhepta-2,4-diene-1,7-dioate isomerase
   2-Hydroxyhepta-2-4-dienedioate <-> 2-Oxohept-3-ene-1,7-dioate  (cytosol)
   Genes: WP_008520328.1
Subsystem: Tyrosine metabolism

1. Phosphoacetylglucosamine mutase, EC 5.4.2.3
   N-Acetyl-D-glucosamine 6-phosphate <-> N-Acetyl-D-glucosamine 1-phosphate  (cytosol)
   Genes: WP_008523234.1
Subsystem: Aminosugars metabolism

1. Acyl CoA dehydrogenase  2 methylbutnoyl CoA, EC 1.3.99.2
   O2 + 2 2-Methylbutanoyl-CoA -> 2 H2O + 2 Trans-2-Methylbut-2-enoyl-CoA  (cytosol)
Subsystem: Lipids

1. Phosphoribosylaminoimidazole carboxylase, EC 4.1.1.21
   5-amino-1-(5-phospho-D-ribosyl)imidazole + CO2 <-> 5-amino-1-(5-phospho-D-ribosyl)imidazole-4-carboxylate + H+  (cytosol)
   Genes: WP_008521759.1
Subsystem: IMP Biosynthesis

1. D-alanine transaminase, EC 2.6.1.21
   2-Oxoglutarate + D-Alanine <-> D-Glutamate + Pyruvate  (cytosol)
Subsystem: Stickland Reaction

1. L-arginine transport via ABC system, EC 3.6.3.21
   ATP [cytosol] + H2O [cytosol] + L-Arginine [extracellular space] -> ADP [cytosol] + L-Arginine [cytosol] + H+ [cytosol] + Phosphate [cytosol]
   Genes: WP_008519712.1 and WP_008521446.1 and WP_008523379.1
2. L-threonine transport via ABC system
   ATP [cytosol] + H2O [cytosol] + L-Threonine [extracellular space] -> ADP [cytosol] + H+ [cytosol] + Phosphate [cytosol] + L-Threonine [cytosol]
   Genes: WP_008521637.1 and WP_008521639.1 and WP_008523154.1 and WP_008523156.1 and WP_008523159.1
Subsystem: ATP-driven transport

1. Benzoate CoA ligase, EC 6.2.1.25
   ATP + Coenzyme A + 4 H+ + Benzoate -> AMP + Diphosphate + Benzoyl-CoA  (cytosol)
2. Benzoylsuccinyl-CoA thiolase
   Coenzyme A + 4 H+ + O-Succinylbenzoyl-CoA <-> Succinyl-CoA + Benzoyl-CoA  (cytosol)
Subsystem: Aromatic Compound degradation

1. Chorismate transport inout via proton symport
   H+ [extracellular space] + Chorismate [extracellular space] <-> Chorismate [cytosol] + H+ [cytosol]
Subsystem: Secondary transporters

1. Dihydrodipicolinate reductase (NADH) reversible, EC 1.3.1.26
   2,3-Dihydrodipicolinate + H+ + Nicotinamide adenine dinucleotide - reduced <-> Nicotinamide adenine dinucleotide + 2,3,4,5-Tetrahydrodipicolinate  (cytosol)
   Genes: WP_008520021.1
Subsystem: Lysine biosynthesis

1. DHORD3, EC 1.3.3.1
   (S)-Dihydroorotate + Menaquinone 6 <-> Orotate + Menaquinol 6  (cytosol)
Subsystem: UTP/CTP de novo Synthesis

1. GTP cyclohydrolase II
   GTP + 3 H2O -> Formate + 2 H+ + Diphosphate + 2 5 Diamino 6 hydroxy 4 5 phosphoribosylamino pyrimidine  (cytosol)
   Genes: WP_021775737.1
2. Diaminohydroxyphosphoribosylaminopyrimidine deaminase
   H+ + H2O + 2 5 Diamino 6 hydroxy 4 5 phosphoribosylamino pyrimidine -> 5-Amino-6-(5'-phosphoribosylamino)uracil + Ammonium  (cytosol)
   Genes: WP_008522439.1
Subsystem: Riboflavin metabolism

1. 6,7-dihydropteridine reductase, EC 1.5.1.34
   H+ + Nicotinamide adenine dinucleotide - reduced + 6,7-Dihydrobiopterin -> Nicotinamide adenine dinucleotide + Tetrahydrobiopterin  (cytosol)
   Genes: WP_008521908.1
Subsystem: Tetrahydrobiopterin

1. Decaprenyl synthase, EC 2.5.1.91
   Farnesyl diphosphate + 7 Isopentenyl diphosphate -> 7 Diphosphate + All trans Decaprenyl diphosphate  (cytosol)
   Genes: WP_008520974.1
2. Undecaprenyl-diphosphate synthase
   Isopentenyl diphosphate + All trans Decaprenyl diphosphate -> Diphosphate + Undecaprenyl diphosphate  (cytosol)
   Genes: WP_008520974.1
Subsystem: Polyprenyl Metabolism

1. Fatty acid  CoA ligase  tetradecanoate
   ATP + Coenzyme A + Tetradecanoate (n-C14:0) -> AMP + Diphosphate + Tetradecanoyl-CoA (n-C14:0CoA)  (cytosol)
   Genes: WP_008523132.1
Subsystem: Fatty Acid Degradation

1. FAO10
   ATP + 9 Coenzyme A + 7 Flavin adenine dinucleotide oxidized + 8 H2O + 8 Nicotinamide adenine dinucleotide + Octadecenoate (n-C18:1) -> 9 Acetyl-CoA + AMP + 7 Flavin adenine dinucleotide reduced + 8 H+ + 8 Nicotinamide adenine dinucleotide - reduced + Diphosphate  (cytosol)
2. FAS200
   3 H+ + Malonyl-CoA + 2 Nicotinamide adenine dinucleotide phosphate - reduced + Octadecanoate (n-C18:0) -> CO2 + Coenzyme A + H2O + 2 Nicotinamide adenine dinucleotide phosphate + Arachidic acid  (cytosol)
Subsystem: Fatty Acid Metabolism

1. Fatty acid biosynthesis (n-C20:0)
   3 H+ + Malonyl-[acyl-carrier protein] + 2 Nicotinamide adenine dinucleotide phosphate - reduced + Octadecanoyl-ACP (n-C18:0ACP) -> Acyl carrier protein + CO2 + H2O + 2 Nicotinamide adenine dinucleotide phosphate + Eicosanoyl-ACP (n-C20:0)  (cytosol)
Subsystem: Fatty acid synthesis

1. FMN dependent monooxygenase  taurine
   O2 + Taurine + Flavin mononucleotide reduced -> FMN + H+ + H2O + Sulfite + Aminoacetaldehyde  (cytosol)
Subsystem: Phosphate and sulfur

1. Quinon:iron(III) oxidoreductase
   2 Fe3+ [extracellular space] + Ubiquinol [cytosol] -> 2 Fe2+ [extracellular space] + 2 H+ [extracellular space] + Ubiquinone [cytosol]
2. NADH dehydrogenase
   3 H+ [cytosol] + Nicotinamide adenine dinucleotide - reduced [cytosol] + Ubiquinone [cytosol] -> Nicotinamide adenine dinucleotide [cytosol] + 2 H+ [extracellular space] + Ubiquinol [cytosol]
   Genes: WP_008521264.1 or WP_081465262.1
Subsystem: Energy Metabolism

1. FMN reductase  NADPH dependent
   FMN + H+ + Nicotinamide adenine dinucleotide phosphate - reduced -> Nicotinamide adenine dinucleotide phosphate + Flavin mononucleotide reduced  (cytosol)
   Genes: WP_008519787.1
Subsystem: Membrane bioenergetics

1. Glycine cleavage complex, EC 2.1.2.10
   5,6,7,8-Tetrahydrofolate + S Aminomethyldihydrolipoylprotein -> 5,10-Methylenetetrahydrofolate + Ammonium + Dihydrolipolprotein  (cytosol)
   Genes: WP_008522596.1
Subsystem: One carbon pool by folate

1. Beta-glucuronidase (tryptophanyl)
   H2O + Tryptophanyl-beta-D-glucuronide -> D-Glucuronate + H+ + L-Tryptophan  (cytosol)
2. Glucuronosyltransferase (tryptophanyl)
   L-Tryptophan + UDP-D-glucuronate <-> UDP + Tryptophanyl-beta-D-glucuronide  (cytosol)
Subsystem: Galactose metabolism

1. Glycerol dehydratase, EC 4.2.1.30
   Glycerol -> H2O + 3-Hydroxypropanal  (cytosol)
Subsystem: Glycerolipid metabolism

1. LDH D1
   D-Lactate + Menaquinone 6 -> Pyruvate + Menaquinol 6  (cytosol)
Subsystem: Respiratory chain

1. 5,10-methylenetetrahydrofolate reductase (Ferredoxin) Electron bifurcating
   H+ + 5,10-Methylenetetrahydrofolate + 2 Nicotinamide adenine dinucleotide - reduced + Ferredoxin (oxidized form 4:2) <-> 5-Methyltetrahydrofolate + 2 Nicotinamide adenine dinucleotide + Ferredoxin (reduced form 4:2)  (cytosol)
Subsystem: Wood Ljungadhl Pathway

1. NAPRTase, EC 2.4.2.11
   H+ + Nicotinate + 5-Phospho-alpha-D-ribose 1-diphosphate -> Nicotinate D-ribonucleotide + Diphosphate  (cytosol)
   Genes: WP_008523317.1
Subsystem: Nicotinate and nicotinamide metabolism

1. Nucleoside-triphosphatase (ATP), EC 3.6.4.9
   ATP + H2O -> ADP + H+ + Phosphate  (cytosol)
   Genes: WP_008523025.1 or WP_008523374.1
2. ATP maintenance requirement, EC 3.6.1.15, 3.6.1.3, 3.6.1.5
   ATP + H2O -> ADP + H+ + Phosphate  (cytosol)
   Genes: none (spontaneous)
Subsystem: Biomass and maintenance functions

1. Oxalate decarboxylase, EC 4.1.1.2
   H+ + Oxalate -> CO2 + Formate  (cytosol)
   Genes: WP_008521499.1
Subsystem: Photorespiration/Glyoxylate Degredation

1. Pyruvate carboxylase, EC 6.4.1.1
   ATP + Bicarbonate + Pyruvate -> ADP + H+ + Oxaloacetate + Phosphate  (cytosol)
   Genes: WP_008520962.1
2. Pyruvate dehydrogenase (dihydrolipoamide dehydrogenase) reversible, EC 1.8.1.4
   Nicotinamide adenine dinucleotide + Dihydrolipoamide -> H+ + Nicotinamide adenine dinucleotide - reduced + Lipoamide  (cytosol)
   Genes: WP_008520334.1 or WP_008522597.1
Subsystem: TCA cycle

1. Pyruvate dehydrogenase (lipoamide), EC 1.2.4.1
   H+ + Pyruvate + Lipoamide -> CO2 + S-Acetyldihydrolipoamide  (cytosol)
   Genes: WP_008520334.1
2. Pyruvate dehydrogenase (dihydrolipoamide) reversible, EC 2.3.1.12
   Coenzyme A + S-Acetyldihydrolipoamide <-> Acetyl-CoA + Dihydrolipoamide  (cytosol)
Subsystem: Gluconeogenesis

1. L-Phenylalanine,tetrahydrobiopterin:oxygen oxidoreductase (4-hydroxylating) Phenylalanine, tyrosine and tryptophan biosynthesis EC:1.14.16.1
   O2 + L-Phenylalanine + Tetrahydrobiopterin -> H2O + L-Tyrosine + 6,7-Dihydrobiopterin  (cytosol)
Subsystem: Homogentisate Pathway

1. Propionyl-CoA carboxylase, EC 6.4.1.3
   ATP + Bicarbonate + Propanoyl-CoA -> ADP + H+ + (S)-Methylmalonyl-CoA + Phosphate  (cytosol)
   Genes: WP_008520960.1
Subsystem: Propanoate metabolism

1. Raffinose hydrolyzing enzyme, EC 3.2.1.26
   H2O + Raffinose -> D-Fructose + Melibiose  (cytosol)
   Genes: WP_008522533.1
Subsystem: Raffinose Metabolism

1. RBK Dr, EC 2.7.1.16, 2.7.1.47
   ATP + D-Ribulose -> ADP + H+ + D-Ribulose 5-phosphate  (cytosol)
Subsystem: Pentose and glucuronate interconversions

1. Sucrose phosphate synthase, EC 2.4.1.14
   D-Fructose 6-phosphate + UDPglucose -> H+ + Sucrose 6-phosphate + UDP  (cytosol)
   Genes: WP_008522770.1
Subsystem: Glycogen and sucrose metabolism

1. Serine-pyruvate aminotransferase, EC 2.6.1.51
   Pyruvate + L-Serine <-> L-Alanine + Hydroxypyruvate  (cytosol)
   Genes: WP_008521374.1
Subsystem: Alanine, aspartate and glutamate metabolism

1. Serine-glyoxilate aminotransferase, EC 2.6.1.45
   Glyoxylate + L-Serine <-> Glycine + Hydroxypyruvate  (cytosol)
   Genes: WP_008521374.1
Subsystem: Glyoxylate and dicarboxylate metabolism

1. Succinyl-coA reductase (NADPH), EC 1.2.1.76
   H+ + Nicotinamide adenine dinucleotide phosphate - reduced + Succinyl-CoA <-> Coenzyme A + Nicotinamide adenine dinucleotide phosphate + Succinic semialdehyde  (cytosol)
Subsystem: Oxidoreduction of electron transfer metabolites

1. Succinate transport via ABC system
   ATP [cytosol] + H2O [cytosol] + Succinate [extracellular space] -> ADP [cytosol] + H+ [cytosol] + Phosphate [cytosol] + Succinate [cytosol]
   Genes: WP_008520139.1
Subsystem: SUCC transport

1. Sucrose transport in via ABC transport
   ATP [cytosol] + H2O [cytosol] + Sucrose [extracellular space] -> ADP [cytosol] + H+ [cytosol] + Phosphate [cytosol] + Sucrose [cytosol]
Subsystem: SUC transport

1. Thiaminase, EC 3.5.99.2
   H2O + Thiamin -> 4-Amino-5-hydroxymethyl-2-methylpyrimidine + 4-Methyl-5-(2-hydroxyethyl)-thiazole + H+  (cytosol)
Subsystem: Thiamine metabolism

1. Thioredoxin reductase (NADPH), EC 1.8.1.9
   H+ + Nicotinamide adenine dinucleotide phosphate - reduced + Oxidized thioredoxin -> Nicotinamide adenine dinucleotide phosphate + Reduced thioredoxin  (cytosol)
   Genes: WP_008521310.1 or WP_008523240.1 or WP_008523259.1
Subsystem: Oxidative Phosphorylation

1. Tryptophan transaminase, EC 2.6.1.27
   2-Oxoglutarate + L-Tryptophan <-> L-Glutamate + Indolepyruvate  (cytosol)
   Genes: WP_008521396.1 or WP_008522573.1 or WP_008523169.1
Subsystem: Tryptophan metabolism

1. UDP-N-acetyl-D-glucosamine 2-epimerase (Hydrolysis), EC 5.1.3.7
   H2O + UDP-N-acetyl-D-glucosamine -> N-Acetyl-D-mannosamine + H+ + UDP  (cytosol)
   Genes: WP_008519961.1 or WP_008522771.1
Subsystem: Aminosugar metabolism